Pathway: Galactose metabolism - Actinomyces sp. HMT 175
KEGG pathway achn00052
Organism: Actinomyces sp. HMT 175 (Prokaryotes > Bacteria > Actinomycetota > Actinomyces)
Projected from a reference pathway through KEGG orthologs, so not all of it need apply to this organism.
Only part of this genome's gene assignments is listed here.
Class: Metabolism > Carbohydrate metabolism

## Reactions
  UDP-alpha-D-galactose <=> UDP-glucose. UDP-glucose <=> UDP-alpha-D-galactose (R00291, EC 5.1.3.2). Catalysed by UDP-glucose 4-epimerase: galE (JJJ14_09830).
  alpha-D-Galactosyl-(1->3)-1D-myo-inositol <=> D-Galactose + myo-Inositol. alpha-D-Galactosyl-(1->3)-1D-myo-inositol + H2O <=> myo-Inositol + D-Galactose (R01194, EC 3.2.1.22). Catalysed by alpha-galactosidase: JJJ14_12440.
  Raffinose => Sucrose. Raffinose + H2O <=> D-Galactose + Sucrose (R01103, EC 3.2.1.22). Catalysed by alpha-galactosidase: JJJ14_12440.
  Melibiose => D-Galactose + D-Glucose. Melibiose + H2O <=> D-Galactose + D-Glucose (R01101, EC 3.2.1.22). Catalysed by alpha-galactosidase: JJJ14_12440.
  Stachyose => D-Galactose + Raffinose. Stachyose + H2O <=> Raffinose + D-Galactose (R03634, EC 3.2.1.22). Catalysed by alpha-galactosidase: JJJ14_12440.
  D-Gal alpha 1->6D-Gal alpha 1->6D-Glucose => Melibiose + D-Galactose. D-Gal alpha 1->6D-Gal alpha 1->6D-Glucose + H2O <=> D-Galactose + Melibiose (R05549, EC 3.2.1.22). Catalysed by alpha-galactosidase: JJJ14_12440.
  D-Glucose 1-phosphate <=> alpha-D-Glucose 6-phosphate (R00959, EC 5.4.2.2). Catalysed by phosphoglucomutase: JJJ14_00605.
  3-beta-D-Galactosyl-sn-glycerol <=> Glycerol + D-Galactose. 3-beta-D-Galactosyl-sn-glycerol + H2O <=> D-Galactose + Glycerol (R01104, EC 3.2.1.22). Catalysed by alpha-galactosidase: JJJ14_12440.
  Epimelibiose <=> D-Mannose + D-Galactose. Epimelibiose + H2O <=> D-Mannose + D-Galactose (R01329, EC 3.2.1.22). Catalysed by alpha-galactosidase: JJJ14_12440.
  Melibiitol <=> D-Sorbitol + D-Galactose. Melibiitol + H2O <=> D-Sorbitol + D-Galactose (R02926, EC 3.2.1.22). Catalysed by alpha-galactosidase: JJJ14_12440.
